Pantothenate and CoA biosynthesis in Bacillus cereus (strain ZK / E33L)
Subsystem of Path2Models BMID000000141068, a genome-scale metabolic model of Bacillus cereus (strain ZK / E33L). It holds 20 reactions and 48 genes.
The model assigns no subsystems; reactions are grouped by the KEGG pathway of their KEGG reaction, so a group may be only a fragment of its pathway. Arrows are two-way because the pipeline did not curate directions.

1. pyruvate:pyruvate acetaldehydetransferase (decarboxylating) (MNXR392_i), EC 2.2.1.6, 4.1.3.18
   H(+) + 2 pyruvate <-> CO(2) + 2-acetyllactate  (intracellular)
   Genes: BCZK0772 or BCZK1282 or BCZK1283 or BCZK1666 or BCZK1667 or MetaCyc_GHG7_857_MONOMER or MetaCyc_GHG7_1363_MONOMER or MetaCyc_GHG7_1364_MONOMER or MetaCyc_GHG7_1742_MONOMER or MetaCyc_GHG7_1743_MONOMER

2. 2,3-Dihydroxy-3-methylbutanoate:NADP+ oxidoreductase (isomerizing) (MNXR3145_i), EC 1.1.1.86
   H(+) + 2-acetyllactate + NADPH <-> NADP(+) + 2,3-dihydroxy-3-methylbutanoate  (intracellular)
   Genes: BCZK1284 or BCZK1668 or MetaCyc_GHG7_1365_MONOMER or MetaCyc_GHG7_1744_MONOMER

3. 2,3-Dihydroxy-3-methylbutanoate hydro-lyase (MNXR1535_i), EC 4.2.1.9
   2,3-dihydroxy-3-methylbutanoate <-> H2O + 3-methyl-2-oxobutanoate  (intracellular)
   Genes: BCZK1669 or MetaCyc_GHG7_1745_MONOMER

4. L-Valine:2-oxoglutarate aminotransferase (MNXR32586_i), EC 2.6.1.42, 2.6.1.6
   3-methyl-2-oxobutanoate + L-glutamate <-> L-valine zwitterion + 2-oxoglutarate  (intracellular)
   Genes: BCZK1281 or BCZK1665 or BCZK3917 or MetaCyc_GHG7_1362_MONOMER or MetaCyc_GHG7_1741_MONOMER

5. 5,10-Methylenetetrahydrofolate:3-methyl-2-oxobutanoate hydroxymethyltransferase (MNXR3626_i), EC 2.1.2.11
   (6R)-5,10-methylenetetrahydrofolate + H2O + 3-methyl-2-oxobutanoate <-> (6S)-5,6,7,8-tetrahydrofolate + 2-dehydropantoate  (intracellular)
   Genes: BCZK1422 or MetaCyc_GHG7_1501_MONOMER

6. (R)-Pantoate:NADP+ 2-oxidoreductase (MNXR1788_i), EC 1.1.1.169
   H(+) + NADPH + 2-dehydropantoate <-> NADP(+) + (R)-pantoate  (intracellular)
   Genes: BCZK1696 or BCZK3679 or MetaCyc_GHG7_1772_MONOMER or MetaCyc_GHG7_3742_MONOMER

7. (R)-Pantoate:beta-alanine ligase (AMP-forming) (MNXR4088_i), EC 6.3.2.1
   H(+) + diphosphate(3-) + AMP + (R)-pantothenate <-> beta-alanine zwitterion + ATP + (R)-pantoate  (intracellular)
   Genes: BCZK1423 or MetaCyc_GHG7_1502_MONOMER

8. L-aspartate 1-carboxy-lyase (beta-alanine-forming) (MNXR855_i), EC 4.1.1.11, 4.1.1.15
   H(+) + L-aspartate(1-) <-> CO(2) + beta-alanine zwitterion  (intracellular)
   Genes: BCZK1424 or MetaCyc_GHG7_1503_MONOMER

9. Pantothenate amidohydrolase (MNXR6078_i), EC 3.5.1.22
   H2O + (R)-pantothenate <-> beta-alanine zwitterion + (R)-pantoate  (intracellular)
   Genes: BCZK1423

10. N-[(R)-4'-Phosphopantothenoyl]-L-cysteine carboxy-lyase (MNXR4382_i), EC 4.1.1.36
   H(+) + N-[(R)-4-phosphonatopantothenoyl]-L-cysteinate <-> CO(2) + D-pantetheine 4'-phosphate  (intracellular)
   Genes: BCZK3628 or MetaCyc_GHG7_3691_MONOMER

11. ATP:pantothenate 4'-phosphotransferase (MNXR5843_i), EC 2.7.1.33, 2.7.1.34
   H(+) + D-pantetheine 4'-phosphate + ADP <-> pantetheine + ATP  (intracellular)
   Genes: BCZK0061 or BCZK2629

12. ATP:pantetheine-4'-phosphate adenylyltransferase (MNXR4514_i), EC 2.7.7.3
   H(+) + ATP + D-pantetheine 4'-phosphate <-> diphosphate(3-) + 3'-dephospho-CoA(2-)  (intracellular)
   Genes: BCZK3688 or MetaCyc_GHG7_3751_MONOMER

13. ATP:dephospho-CoA 3'-phosphotransferase (MNXR1772_i), EC 2.7.1.24
   H(+) + CoA + ADP <-> ATP + 3'-dephospho-CoA(2-)  (intracellular)
   Genes: BCZK4325 or MetaCyc_GHG7_4388_MONOMER

14. Dephospho-CoA nucleotidohydrolase (MNXR1773_i), EC 3.6.1.9
   H2O + 3'-dephospho-CoA(2-) <-> 2 H(+) + AMP + D-pantetheine 4'-phosphate  (intracellular)
   Genes: BCZK3688

15. [Acyl-carrier-protein] 4'-pantetheine-phosphohydrolase (MNXR35616_i), EC 3.1.4.14
   H2O + holo-[acyl-carrier protein] <-> apo-[acyl-carrier protein] + D-pantetheine 4'-phosphate  (intracellular)
   Genes: MetaCyc_GHG7_956_MONOMER or MetaCyc_GHG7_5185_MONOMER

16. CoA:apo-[acyl-carrier-protein] pantetheinephosphotransferase (MNXR35618_i), EC 2.7.8.-, 2.7.8.7
   CoA + apo-[acyl-carrier protein] <-> adenosine 3',5'-bisphosphate + holo-[acyl-carrier protein]  (intracellular)
   Genes: BCZK0224 or BCZK1719 or MetaCyc_GHG7_1795_MONOMER or MetaCyc_GHG7_2206_MONOMER or MetaCyc_GHG7_247_MONOMER

17. (R)-4'-Phosphopantothenate:L-cysteine ligase (MNXR4401_i), EC 6.3.2.5
   H(+) + diphosphate(3-) + AMP + N-[(R)-4-phosphonatopantothenoyl]-L-cysteinate <-> ATP + (R)-4'-phosphopantothenate + L-cysteine zwitterion  (intracellular)
   Genes: BCZK3628

18. (R)-4'-Phosphopantothenate:L-cysteine ligase (MNXR4400_i), EC 6.3.2.5
   (R)-4'-phosphopantothenate + L-cysteine zwitterion + CTP(3-) <-> H(+) + diphosphate(3-) + CMP + N-[(R)-4-phosphonatopantothenoyl]-L-cysteinate  (intracellular)
   Genes: BCZK3628

19. ATP:pantothenate 4'-phosphotransferase (MNXR15661_i), EC 2.7.1.33
   H(+) + N-[(R)-4-phosphonatopantothenoyl]-L-cysteinate + ADP <-> ATP + N-[(R)-pantothenoyl]-L-cysteinate  (intracellular)
   Genes: BCZK0061 or BCZK2629

20. ATP:pantothenate 4'-phosphotransferase (MNXR4362_i), EC 2.7.1.33
   H(+) + (R)-4'-phosphopantothenate + ADP <-> ATP + (R)-pantothenate  (intracellular)
   Genes: BCZK0061 or BCZK2629 or MetaCyc_GHG7_72_MONOMER or MetaCyc_GHG7_2697_MONOMER

Genes: BCZK1281, BCZK1665, BCZK3917, MetaCyc_GHG7_1362_MONOMER, MetaCyc_GHG7_1741_MONOMER, BCZK1669, MetaCyc_GHG7_1745_MONOMER, BCZK0772, BCZK1282, BCZK1283, BCZK1666, BCZK1667, MetaCyc_GHG7_857_MONOMER, MetaCyc_GHG7_1363_MONOMER, MetaCyc_GHG7_1364_MONOMER, MetaCyc_GHG7_1742_MONOMER, MetaCyc_GHG7_1743_MONOMER, BCZK1423, MetaCyc_GHG7_1502_MONOMER, BCZK1424, MetaCyc_GHG7_1503_MONOMER, BCZK4325, MetaCyc_GHG7_4388_MONOMER, BCZK0224, BCZK1719, MetaCyc_GHG7_1795_MONOMER, MetaCyc_GHG7_2206_MONOMER, MetaCyc_GHG7_247_MONOMER, BCZK0061, BCZK2629, BCZK3628, MetaCyc_GHG7_3691_MONOMER, MetaCyc_GHG7_72_MONOMER, MetaCyc_GHG7_2697_MONOMER, BCZK1696, BCZK3679, MetaCyc_GHG7_1772_MONOMER, MetaCyc_GHG7_3742_MONOMER, BCZK1422, MetaCyc_GHG7_1501_MONOMER, BCZK1284, BCZK1668, MetaCyc_GHG7_1365_MONOMER, MetaCyc_GHG7_1744_MONOMER, BCZK3688, MetaCyc_GHG7_3751_MONOMER, MetaCyc_GHG7_956_MONOMER, MetaCyc_GHG7_5185_MONOMER